Pathway: Nitrogen cycle - Streptomyces galilaeus
KEGG pathway sgal01310
Organism: Streptomyces galilaeus (Prokaryotes > Bacteria > Actinomycetota > Streptomyces)
Genes are placed on KEGG's reference pathway by orthology. The organism may not use every step.
Class: Pathway map

## Assimilatory nitrate reduction, nitrate => ammonia (module M00531, partly present)
1. Nitrate => Nitrite. Nitrite + Acceptor + H2O <=> Nitrate + Reduced acceptor (R00798, EC 1.7.99.-). Catalysed by assimilatory nitrate reductase electron transfer subunit: CP966_11400; assimilatory nitrate reductase catalytic subunit: CP966_11360.
2. Nitrite => Ammonia. Ammonia + 3 NAD+ + 2 H2O <=> Nitrite + 3 NADH + 3 H+ (R00787, EC 1.7.1.15). Catalysed by nitrite reductase (NADH) large subunit: CP966_11405; nitrite reductase (NADH) small subunit: nirD (CP966_11410).
